# Cardiolipin Biosynthesis CL(a-13:0/i-19:0/a-17:0/i-18:0)[rac] (SMP0523925)

Organism: Mus musculus
Category: Metabolite Pathway / Metabolic

## Description
Cardiolipin (CL) is an important component of the inner mitochondrial membrane where it constitutes about 20% of the total lipid composition. It is essential for the optimal function of numerous enzymes that are involved in mitochondrial energy metabolism (Wikipedia). Cardiolipin biosynthesis occurs mainly in the mitochondria, but there also exists an alternative synthesis route for CDP-diacylglycerol that takes place in the endoplasmic reticulum. This second route may supplement this pathway. All membrane-localized enzymes are coloured dark green in the image. First, dihydroxyacetone phosphate (or glycerone phosphate) from glycolysis is used by the cytosolic enzyme glycerol-3-phosphate dehydrogenase [NAD(+)] to synthesize sn-glycerol 3-phosphate. Second, the mitochondrial outer membrane enzyme glycerol-3-phosphate acyltransferase esterifies an acyl-group to the sn-1 position of sn-glycerol 3-phosphate to form 1-acyl-sn-glycerol 3-phosphate (lysophosphatidic acid or LPA). Third, the enzyme 1-acyl-sn-glycerol-3-phosphate acyltransferase converts LPA into phosphatidic acid (PA or 1,2-diacyl-sn-glycerol 3-phosphate) by esterifying an acyl-group to the sn-2 position of the glycerol backbone. PA is then transferred to the inner mitochondrial membrane to continue cardiolipin synthesis. Fourth, magnesium-dependent phosphatidate cytidylyltransferase catalyzes the conversion of PA into CDP-diacylglycerol. Fifth, CDP-diacylglycerol--glycerol-3-phosphate 3-phosphatidyltransferase synthesizes phosphatidylglycerophosphate (PGP). Sixth, phosphatidylglycerophosphatase and protein-tyrosine phosphatase dephosphorylates PGP to form phosphatidylglycerol (PG). Last, cardiolipin synthase catalyzes the synthesis of cardiolipin by transferring a phosphatidyl group from a second CDP-diacylglycerol to PG. It requires a divalent metal cation cofactor.

## References
PMID 3027100, PMID 3755721, PMID 3015943, PMID 1721057, PMID 16682971, PMID 16141072